One subsystem of Model Exported from COBRA Toolbox (emilpaulitz/PCM), a genome-scale metabolic model of an organism or community that the file does not name: 139 reactions and 85 genes (part 2 of 4).

- 6 H+, proton [chloroplast] + 2 Reduced ferredoxin [chloroplast] + Plastoquinone-9 [chloroplast] + 0.0342423 prot_G01634 [chloroplast] -> 4 H+, proton [thylakoidLumen] + 2 Oxidized ferredoxin [chloroplast] + Plastoquinol-9 [chloroplast]. ferredoxin---quinone oxidoreductase (H+-translocating); NDH-1L complex; 7.1.1.10 (EC 7.1.1.-), encoded by ATKyr_1_CG10470. 10.7554/eLife.49305
- Oxidized ferredoxin + Photon + Reduced plastocyanin + 0.0144818 prot_G00011 + 0.00779213 prot_G00239 + 0.0101866 prot_G00285 + 0.00905254 prot_G00350 + 0.0110078 prot_G00480 + 0.00900086 prot_G00549 + 0.00904034 prot_G00951 + 0.01352 prot_G01022 + 0.0137037 prot_G01206 + 0.0110085 prot_G01556 + 0.0496691 prot_G01612 + 0.0293856 prot_G01650 + 0.00296727 prot_P56768 + 0.00359532 prot_P56769 + 0.00648722 prot_P62090 -> Reduced ferredoxin + Oxidized plastocyanin in the chloroplast. photosystem I (EC 1.97.1.12), encoded by ATKyr_1_CG10220 and ATKyr_1_CG10320 and ATKyr_1_1G17200 and ATKyr_1_1G37080 and ATKyr_1_1G37990 and ATKyr_1_1G51000 and ATKyr_1_2G21530 and ATKyr_1_2G47170 and ATKyr_1_3G25330 and ATKyr_1_4G13240 and ATKyr_1_4G19940 and ATKyr_1_5G62610 and AtCg00510 and AtCg00630 and AtCg01060.
- 6 H+, proton [chloroplast] + 2 Reduced ferredoxin [chloroplast] + Plastoquinone-9 [chloroplast] + 2.38242 prot_G01632 [chloroplast] -> 4 H+, proton [thylakoidLumen] + 2 Oxidized ferredoxin [chloroplast] + Plastoquinol-9 [chloroplast]. ferredoxin---quinone oxidoreductase (H+-translocating); NDH-1L complex; 7.1.1.10 (EC 7.1.1.-), encoded by ATKyr_1_CG10480. 10.7554/eLife.49305
- Oxidized ferredoxin + Photon + Reduced plastocyanin + 0.0144818 prot_G00011 + 0.00779213 prot_G00239 + 0.0101866 prot_G00285 + 0.00905254 prot_G00350 + 0.0110078 prot_G00480 + 0.00900086 prot_G00549 + 0.00904034 prot_G00951 + 0.01352 prot_G01022 + 0.0137037 prot_G01206 + 0.0110085 prot_G01556 + 0.0461929 prot_G01599 + 0.0500043 prot_G01652 + 0.00296727 prot_P56768 + 0.00359532 prot_P56769 + 0.00648722 prot_P62090 -> Reduced ferredoxin + Oxidized plastocyanin in the chloroplast. photosystem I (EC 1.97.1.12), encoded by ATKyr_1_CG10210 and ATKyr_1_CG10330 and ATKyr_1_1G17200 and ATKyr_1_1G37080 and ATKyr_1_1G37990 and ATKyr_1_1G51000 and ATKyr_1_2G21530 and ATKyr_1_2G47170 and ATKyr_1_3G25330 and ATKyr_1_4G13240 and ATKyr_1_4G19940 and ATKyr_1_5G62610 and AtCg00510 and AtCg00630 and AtCg01060.
- 6 H+, proton [chloroplast] + 2 Reduced ferredoxin [chloroplast] + Plastoquinone-9 [chloroplast] + 2.06345 prot_G01655 [chloroplast] -> 4 H+, proton [thylakoidLumen] + 2 Oxidized ferredoxin [chloroplast] + Plastoquinol-9 [chloroplast]. ferredoxin---quinone oxidoreductase (H+-translocating); NDH-1L complex; 7.1.1.10 (EC 7.1.1.-), encoded by ATKyr_1_CG10880. 10.7554/eLife.49305
- Oxidized ferredoxin + Photon + Reduced plastocyanin + 0.0144818 prot_G00011 + 0.00779213 prot_G00239 + 0.0101866 prot_G00285 + 0.00905254 prot_G00350 + 0.0110078 prot_G00480 + 0.00900086 prot_G00549 + 0.00904034 prot_G00951 + 0.01352 prot_G01022 + 0.0137037 prot_G01206 + 0.0110085 prot_G01556 + 0.0461929 prot_G01599 + 0.0293856 prot_G01650 + 0.00296727 prot_P56768 + 0.00359532 prot_P56769 + 0.00648722 prot_P62090 -> Reduced ferredoxin + Oxidized plastocyanin in the chloroplast. photosystem I (EC 1.97.1.12), encoded by ATKyr_1_CG10210 and ATKyr_1_CG10220 and ATKyr_1_1G17200 and ATKyr_1_1G37080 and ATKyr_1_1G37990 and ATKyr_1_1G51000 and ATKyr_1_2G21530 and ATKyr_1_2G47170 and ATKyr_1_3G25330 and ATKyr_1_4G13240 and ATKyr_1_4G19940 and ATKyr_1_5G62610 and AtCg00510 and AtCg00630 and AtCg01060.
- 6 H+, proton [chloroplast] + 2 Reduced ferredoxin [chloroplast] + Plastoquinone-9 [chloroplast] + 1.09336 prot_G01576 [chloroplast] -> 4 H+, proton [thylakoidLumen] + 2 Oxidized ferredoxin [chloroplast] + Plastoquinol-9 [chloroplast]. ferredoxin---quinone oxidoreductase (H+-translocating); NDH-1L complex; 7.1.1.10 (EC 7.1.1.-), encoded by ATKyr_1_CG10930. 10.7554/eLife.49305
- Oxidized ferredoxin + Photon + Reduced plastocyanin + 0.0144818 prot_G00011 + 0.00779213 prot_G00239 + 0.0133628 prot_G00264 + 0.0101866 prot_G00285 + 0.00905254 prot_G00350 + 0.0110078 prot_G00480 + 0.00904034 prot_G00951 + 0.00888745 prot_G01077 + 0.0137037 prot_G01206 + 0.0110085 prot_G01556 + 0.028108 prot_G01610 + 0.0500043 prot_G01649 + 0.00296727 prot_P56768 + 0.00359532 prot_P56769 + 0.00648722 prot_P62090 -> Reduced ferredoxin + Oxidized plastocyanin in the chloroplast. photosystem I (EC 1.97.1.12), encoded by ATKyr_1_CG10420 and ATKyr_1_CG10440 and ATKyr_1_1G12040 and ATKyr_1_1G17200 and ATKyr_1_1G37080 and ATKyr_1_1G37990 and ATKyr_1_1G51000 and ATKyr_1_2G47170 and ATKyr_1_3G25330 and ATKyr_1_4G19940 and ATKyr_1_4G36100 and ATKyr_1_5G62610 and AtCg00510 and AtCg00630 and AtCg01060.
- 6 H+, proton [chloroplast] + 2 Reduced ferredoxin [chloroplast] + Plastoquinone-9 [chloroplast] + 3.21265 prot_G00343 [chloroplast] -> 4 H+, proton [thylakoidLumen] + 2 Oxidized ferredoxin [chloroplast] + Plastoquinol-9 [chloroplast]. ferredoxin---quinone oxidoreductase (H+-translocating); NDH-1L complex; 7.1.1.10 (EC 7.1.1.-), encoded by ATKyr_1_1G22980. 10.7554/eLife.49305
- Oxidized ferredoxin + Photon + Reduced plastocyanin + 0.0144818 prot_G00011 + 0.00779213 prot_G00239 + 0.0133628 prot_G00264 + 0.0101866 prot_G00285 + 0.00905254 prot_G00350 + 0.0110078 prot_G00480 + 0.00904034 prot_G00951 + 0.00888745 prot_G01077 + 0.0137037 prot_G01206 + 0.0110085 prot_G01556 + 0.0496691 prot_G01612 + 0.0500043 prot_G01649 + 0.00296727 prot_P56768 + 0.00359532 prot_P56769 + 0.00648722 prot_P62090 -> Reduced ferredoxin + Oxidized plastocyanin in the chloroplast. photosystem I (EC 1.97.1.12), encoded by ATKyr_1_CG10320 and ATKyr_1_CG10440 and ATKyr_1_1G12040 and ATKyr_1_1G17200 and ATKyr_1_1G37080 and ATKyr_1_1G37990 and ATKyr_1_1G51000 and ATKyr_1_2G47170 and ATKyr_1_3G25330 and ATKyr_1_4G19940 and ATKyr_1_4G36100 and ATKyr_1_5G62610 and AtCg00510 and AtCg00630 and AtCg01060.
- NADP+ + H+, proton + 2 Reduced ferredoxin + 0.0159694 prot_G00296 + 0.0156477 prot_G01216 -> NADPH + 2 Oxidized ferredoxin in the chloroplast. Ferredoxin:NADP+ oxidoreductase (EC 1.18.1.2), encoded by ATKyr_1_1G28600 and ATKyr_1_5G64840.
- Oxidized ferredoxin + Photon + Reduced plastocyanin + 0.0144818 prot_G00011 + 0.00779213 prot_G00239 + 0.0133628 prot_G00264 + 0.0101866 prot_G00285 + 0.00905254 prot_G00350 + 0.0110078 prot_G00480 + 0.00904034 prot_G00951 + 0.00888745 prot_G01077 + 0.0137037 prot_G01206 + 0.0110085 prot_G01556 + 0.028108 prot_G01610 + 0.0500043 prot_G01652 + 0.00296727 prot_P56768 + 0.00359532 prot_P56769 + 0.00648722 prot_P62090 -> Reduced ferredoxin + Oxidized plastocyanin in the chloroplast. photosystem I (EC 1.97.1.12), encoded by ATKyr_1_CG10330 and ATKyr_1_CG10420 and ATKyr_1_1G12040 and ATKyr_1_1G17200 and ATKyr_1_1G37080 and ATKyr_1_1G37990 and ATKyr_1_1G51000 and ATKyr_1_2G47170 and ATKyr_1_3G25330 and ATKyr_1_4G19940 and ATKyr_1_4G36100 and ATKyr_1_5G62610 and AtCg00510 and AtCg00630 and AtCg01060.
- 2 H+, proton [chloroplast] + 2 Oxidized plastocyanin [chloroplast] + Plastoquinol-9 [chloroplast] + 0.475146 prot_G01173 [chloroplast] -> 4 H+, proton [thylakoidLumen] + 2 Reduced plastocyanin [chloroplast] + Plastoquinone-9 [chloroplast]. Plastoquinol:oxidized-plastocyanin oxidoreductase (EC 7.1.1.6), encoded by ATKyr_1_4G13760.
- Oxidized ferredoxin + Photon + Reduced plastocyanin + 0.0144818 prot_G00011 + 0.00779213 prot_G00239 + 0.0101866 prot_G00285 + 0.00905254 prot_G00350 + 0.0110078 prot_G00480 + 0.00904034 prot_G00951 + 0.01352 prot_G01022 + 0.00888745 prot_G01077 + 0.0137037 prot_G01206 + 0.0110085 prot_G01556 + 0.0496691 prot_G01612 + 0.0500043 prot_G01652 + 0.00296727 prot_P56768 + 0.00359532 prot_P56769 + 0.00648722 prot_P62090 -> Reduced ferredoxin + Oxidized plastocyanin in the chloroplast. photosystem I (EC 1.97.1.12), encoded by ATKyr_1_CG10320 and ATKyr_1_CG10330 and ATKyr_1_1G17200 and ATKyr_1_1G37080 and ATKyr_1_1G37990 and ATKyr_1_1G51000 and ATKyr_1_2G47170 and ATKyr_1_3G25330 and ATKyr_1_4G13240 and ATKyr_1_4G19940 and ATKyr_1_4G36100 and ATKyr_1_5G62610 and AtCg00510 and AtCg00630 and AtCg01060.
- Oxidized ferredoxin + Photon + Reduced plastocyanin + 0.0144818 prot_G00011 + 0.00779213 prot_G00239 + 0.0133628 prot_G00264 + 0.0101866 prot_G00285 + 0.00905254 prot_G00350 + 0.0110078 prot_G00480 + 0.00904034 prot_G00951 + 0.00888745 prot_G01077 + 0.0137037 prot_G01206 + 0.0110085 prot_G01556 + 0.0496691 prot_G01612 + 0.0500043 prot_G01652 + 0.00296727 prot_P56768 + 0.00359532 prot_P56769 + 0.00648722 prot_P62090 -> Reduced ferredoxin + Oxidized plastocyanin in the chloroplast. photosystem I (EC 1.97.1.12), encoded by ATKyr_1_CG10320 and ATKyr_1_CG10330 and ATKyr_1_1G12040 and ATKyr_1_1G17200 and ATKyr_1_1G37080 and ATKyr_1_1G37990 and ATKyr_1_1G51000 and ATKyr_1_2G47170 and ATKyr_1_3G25330 and ATKyr_1_4G19940 and ATKyr_1_4G36100 and ATKyr_1_5G62610 and AtCg00510 and AtCg00630 and AtCg01060.
- Oxidized ferredoxin + Photon + Reduced plastocyanin + 0.0144818 prot_G00011 + 0.00779213 prot_G00239 + 0.0133628 prot_G00264 + 0.0101866 prot_G00285 + 0.00905254 prot_G00350 + 0.0110078 prot_G00480 + 0.00904034 prot_G00951 + 0.00888745 prot_G01077 + 0.0137037 prot_G01206 + 0.0110085 prot_G01556 + 0.0461929 prot_G01599 + 0.0500043 prot_G01649 + 0.00296727 prot_P56768 + 0.00359532 prot_P56769 + 0.00648722 prot_P62090 -> Reduced ferredoxin + Oxidized plastocyanin in the chloroplast. photosystem I (EC 1.97.1.12), encoded by ATKyr_1_CG10210 and ATKyr_1_CG10440 and ATKyr_1_1G12040 and ATKyr_1_1G17200 and ATKyr_1_1G37080 and ATKyr_1_1G37990 and ATKyr_1_1G51000 and ATKyr_1_2G47170 and ATKyr_1_3G25330 and ATKyr_1_4G19940 and ATKyr_1_4G36100 and ATKyr_1_5G62610 and AtCg00510 and AtCg00630 and AtCg01060.
- Oxidized ferredoxin + Photon + Reduced plastocyanin + 0.0144818 prot_G00011 + 0.00779213 prot_G00239 + 0.0133628 prot_G00264 + 0.0101866 prot_G00285 + 0.00905254 prot_G00350 + 0.0110078 prot_G00480 + 0.00904034 prot_G00951 + 0.00888745 prot_G01077 + 0.0137037 prot_G01206 + 0.0110085 prot_G01556 + 0.028108 prot_G01610 + 0.0293856 prot_G01650 + 0.00296727 prot_P56768 + 0.00359532 prot_P56769 + 0.00648722 prot_P62090 -> Reduced ferredoxin + Oxidized plastocyanin in the chloroplast. photosystem I (EC 1.97.1.12), encoded by ATKyr_1_CG10220 and ATKyr_1_CG10420 and ATKyr_1_1G12040 and ATKyr_1_1G17200 and ATKyr_1_1G37080 and ATKyr_1_1G37990 and ATKyr_1_1G51000 and ATKyr_1_2G47170 and ATKyr_1_3G25330 and ATKyr_1_4G19940 and ATKyr_1_4G36100 and ATKyr_1_5G62610 and AtCg00510 and AtCg00630 and AtCg01060.
- Oxidized ferredoxin + Photon + Reduced plastocyanin + 0.0144818 prot_G00011 + 0.00779213 prot_G00239 + 0.0133628 prot_G00264 + 0.0101866 prot_G00285 + 0.00905254 prot_G00350 + 0.0110078 prot_G00480 + 0.00904034 prot_G00951 + 0.00888745 prot_G01077 + 0.0137037 prot_G01206 + 0.0110085 prot_G01556 + 0.0496691 prot_G01612 + 0.0293856 prot_G01650 + 0.00296727 prot_P56768 + 0.00359532 prot_P56769 + 0.00648722 prot_P62090 -> Reduced ferredoxin + Oxidized plastocyanin in the chloroplast. photosystem I (EC 1.97.1.12), encoded by ATKyr_1_CG10220 and ATKyr_1_CG10320 and ATKyr_1_1G12040 and ATKyr_1_1G17200 and ATKyr_1_1G37080 and ATKyr_1_1G37990 and ATKyr_1_1G51000 and ATKyr_1_2G47170 and ATKyr_1_3G25330 and ATKyr_1_4G19940 and ATKyr_1_4G36100 and ATKyr_1_5G62610 and AtCg00510 and AtCg00630 and AtCg01060.
- Oxidized ferredoxin + Photon + Reduced plastocyanin + 0.0144818 prot_G00011 + 0.00779213 prot_G00239 + 0.0133628 prot_G00264 + 0.0101866 prot_G00285 + 0.00905254 prot_G00350 + 0.0110078 prot_G00480 + 0.00904034 prot_G00951 + 0.00888745 prot_G01077 + 0.0137037 prot_G01206 + 0.0110085 prot_G01556 + 0.0461929 prot_G01599 + 0.0500043 prot_G01652 + 0.00296727 prot_P56768 + 0.00359532 prot_P56769 + 0.00648722 prot_P62090 -> Reduced ferredoxin + Oxidized plastocyanin in the chloroplast. photosystem I (EC 1.97.1.12), encoded by ATKyr_1_CG10210 and ATKyr_1_CG10330 and ATKyr_1_1G12040 and ATKyr_1_1G17200 and ATKyr_1_1G37080 and ATKyr_1_1G37990 and ATKyr_1_1G51000 and ATKyr_1_2G47170 and ATKyr_1_3G25330 and ATKyr_1_4G19940 and ATKyr_1_4G36100 and ATKyr_1_5G62610 and AtCg00510 and AtCg00630 and AtCg01060.
- Oxidized ferredoxin + Photon + Reduced plastocyanin + 0.0144818 prot_G00011 + 0.00779213 prot_G00239 + 0.0133628 prot_G00264 + 0.0101866 prot_G00285 + 0.00905254 prot_G00350 + 0.0110078 prot_G00480 + 0.00904034 prot_G00951 + 0.00888745 prot_G01077 + 0.0137037 prot_G01206 + 0.0110085 prot_G01556 + 0.0461929 prot_G01599 + 0.0293856 prot_G01650 + 0.00296727 prot_P56768 + 0.00359532 prot_P56769 + 0.00648722 prot_P62090 -> Reduced ferredoxin + Oxidized plastocyanin in the chloroplast. photosystem I (EC 1.97.1.12), encoded by ATKyr_1_CG10210 and ATKyr_1_CG10220 and ATKyr_1_1G12040 and ATKyr_1_1G17200 and ATKyr_1_1G37080 and ATKyr_1_1G37990 and ATKyr_1_1G51000 and ATKyr_1_2G47170 and ATKyr_1_3G25330 and ATKyr_1_4G19940 and ATKyr_1_4G36100 and ATKyr_1_5G62610 and AtCg00510 and AtCg00630 and AtCg01060.
- Oxidized ferredoxin + Photon + Reduced plastocyanin + 0.0144818 prot_G00011 + 0.00908125 prot_G00060 + 0.00779213 prot_G00239 + 0.0101866 prot_G00285 + 0.00905254 prot_G00350 + 0.0110078 prot_G00480 + 0.00900086 prot_G00549 + 0.01352 prot_G01022 + 0.0137037 prot_G01206 + 0.0110085 prot_G01556 + 0.028108 prot_G01610 + 0.0500043 prot_G01649 + 0.00296727 prot_P56768 + 0.00359532 prot_P56769 + 0.00648722 prot_P62090 -> Reduced ferredoxin + Oxidized plastocyanin in the chloroplast. photosystem I (EC 1.97.1.12), encoded by ATKyr_1_CG10420 and ATKyr_1_CG10440 and ATKyr_1_1G17200 and ATKyr_1_1G37080 and ATKyr_1_1G37990 and ATKyr_1_1G47750 and ATKyr_1_1G51000 and ATKyr_1_2G21530 and ATKyr_1_2G47170 and ATKyr_1_4G13240 and ATKyr_1_4G19940 and ATKyr_1_5G62610 and AtCg00510 and AtCg00630 and AtCg01060.
- Oxidized ferredoxin + Photon + Reduced plastocyanin + 0.0144818 prot_G00011 + 0.00908125 prot_G00060 + 0.00779213 prot_G00239 + 0.0101866 prot_G00285 + 0.00905254 prot_G00350 + 0.0110078 prot_G00480 + 0.00900086 prot_G00549 + 0.01352 prot_G01022 + 0.0137037 prot_G01206 + 0.0110085 prot_G01556 + 0.0496691 prot_G01612 + 0.0500043 prot_G01649 + 0.00296727 prot_P56768 + 0.00359532 prot_P56769 + 0.00648722 prot_P62090 -> Reduced ferredoxin + Oxidized plastocyanin in the chloroplast. photosystem I (EC 1.97.1.12), encoded by ATKyr_1_CG10320 and ATKyr_1_CG10440 and ATKyr_1_1G17200 and ATKyr_1_1G37080 and ATKyr_1_1G37990 and ATKyr_1_1G47750 and ATKyr_1_1G51000 and ATKyr_1_2G21530 and ATKyr_1_2G47170 and ATKyr_1_4G13240 and ATKyr_1_4G19940 and ATKyr_1_5G62610 and AtCg00510 and AtCg00630 and AtCg01060.
- Oxidized ferredoxin + Photon + Reduced plastocyanin + 0.0144818 prot_G00011 + 0.00908125 prot_G00060 + 0.00779213 prot_G00239 + 0.0101866 prot_G00285 + 0.00905254 prot_G00350 + 0.0110078 prot_G00480 + 0.00900086 prot_G00549 + 0.01352 prot_G01022 + 0.0137037 prot_G01206 + 0.0110085 prot_G01556 + 0.028108 prot_G01610 + 0.0500043 prot_G01652 + 0.00296727 prot_P56768 + 0.00359532 prot_P56769 + 0.00648722 prot_P62090 -> Reduced ferredoxin + Oxidized plastocyanin in the chloroplast. photosystem I (EC 1.97.1.12), encoded by ATKyr_1_CG10330 and ATKyr_1_CG10420 and ATKyr_1_1G17200 and ATKyr_1_1G37080 and ATKyr_1_1G37990 and ATKyr_1_1G47750 and ATKyr_1_1G51000 and ATKyr_1_2G21530 and ATKyr_1_2G47170 and ATKyr_1_4G13240 and ATKyr_1_4G19940 and ATKyr_1_5G62610 and AtCg00510 and AtCg00630 and AtCg01060.
- Oxidized ferredoxin + Photon + Reduced plastocyanin + 0.0144818 prot_G00011 + 0.00908125 prot_G00060 + 0.00779213 prot_G00239 + 0.0101866 prot_G00285 + 0.00905254 prot_G00350 + 0.0110078 prot_G00480 + 0.00900086 prot_G00549 + 0.01352 prot_G01022 + 0.0137037 prot_G01206 + 0.0110085 prot_G01556 + 0.0496691 prot_G01612 + 0.0500043 prot_G01652 + 0.00296727 prot_P56768 + 0.00359532 prot_P56769 + 0.00648722 prot_P62090 -> Reduced ferredoxin + Oxidized plastocyanin in the chloroplast. photosystem I (EC 1.97.1.12), encoded by ATKyr_1_CG10320 and ATKyr_1_CG10330 and ATKyr_1_1G17200 and ATKyr_1_1G37080 and ATKyr_1_1G37990 and ATKyr_1_1G47750 and ATKyr_1_1G51000 and ATKyr_1_2G21530 and ATKyr_1_2G47170 and ATKyr_1_4G13240 and ATKyr_1_4G19940 and ATKyr_1_5G62610 and AtCg00510 and AtCg00630 and AtCg01060.
- Oxidized ferredoxin + Photon + Reduced plastocyanin + 0.0144818 prot_G00011 + 0.00779213 prot_G00239 + 0.0101866 prot_G00285 + 0.00905254 prot_G00350 + 0.0110078 prot_G00480 + 0.00904034 prot_G00951 + 0.01352 prot_G01022 + 0.00888745 prot_G01077 + 0.0137037 prot_G01206 + 0.0110085 prot_G01556 + 0.0461929 prot_G01599 + 0.0500043 prot_G01649 + 0.00296727 prot_P56768 + 0.00359532 prot_P56769 + 0.00648722 prot_P62090 -> Reduced ferredoxin + Oxidized plastocyanin in the chloroplast. photosystem I (EC 1.97.1.12), encoded by ATKyr_1_CG10210 and ATKyr_1_CG10440 and ATKyr_1_1G17200 and ATKyr_1_1G37080 and ATKyr_1_1G37990 and ATKyr_1_1G51000 and ATKyr_1_2G47170 and ATKyr_1_3G25330 and ATKyr_1_4G13240 and ATKyr_1_4G19940 and ATKyr_1_4G36100 and ATKyr_1_5G62610 and AtCg00510 and AtCg00630 and AtCg01060.
- Oxidized ferredoxin + Photon + Reduced plastocyanin + 0.0144818 prot_G00011 + 0.00908125 prot_G00060 + 0.00779213 prot_G00239 + 0.0101866 prot_G00285 + 0.00905254 prot_G00350 + 0.0110078 prot_G00480 + 0.00900086 prot_G00549 + 0.01352 prot_G01022 + 0.0137037 prot_G01206 + 0.0110085 prot_G01556 + 0.0461929 prot_G01599 + 0.0500043 prot_G01649 + 0.00296727 prot_P56768 + 0.00359532 prot_P56769 + 0.00648722 prot_P62090 -> Reduced ferredoxin + Oxidized plastocyanin in the chloroplast. photosystem I (EC 1.97.1.12), encoded by ATKyr_1_CG10210 and ATKyr_1_CG10440 and ATKyr_1_1G17200 and ATKyr_1_1G37080 and ATKyr_1_1G37990 and ATKyr_1_1G47750 and ATKyr_1_1G51000 and ATKyr_1_2G21530 and ATKyr_1_2G47170 and ATKyr_1_4G13240 and ATKyr_1_4G19940 and ATKyr_1_5G62610 and AtCg00510 and AtCg00630 and AtCg01060.
- Oxidized ferredoxin + Photon + Reduced plastocyanin + 0.0144818 prot_G00011 + 0.00908125 prot_G00060 + 0.00779213 prot_G00239 + 0.0101866 prot_G00285 + 0.00905254 prot_G00350 + 0.0110078 prot_G00480 + 0.00900086 prot_G00549 + 0.01352 prot_G01022 + 0.0137037 prot_G01206 + 0.0110085 prot_G01556 + 0.028108 prot_G01610 + 0.0293856 prot_G01650 + 0.00296727 prot_P56768 + 0.00359532 prot_P56769 + 0.00648722 prot_P62090 -> Reduced ferredoxin + Oxidized plastocyanin in the chloroplast. photosystem I (EC 1.97.1.12), encoded by ATKyr_1_CG10220 and ATKyr_1_CG10420 and ATKyr_1_1G17200 and ATKyr_1_1G37080 and ATKyr_1_1G37990 and ATKyr_1_1G47750 and ATKyr_1_1G51000 and ATKyr_1_2G21530 and ATKyr_1_2G47170 and ATKyr_1_4G13240 and ATKyr_1_4G19940 and ATKyr_1_5G62610 and AtCg00510 and AtCg00630 and AtCg01060.
- Oxidized ferredoxin + Photon + Reduced plastocyanin + 0.0144818 prot_G00011 + 0.00908125 prot_G00060 + 0.00779213 prot_G00239 + 0.0101866 prot_G00285 + 0.00905254 prot_G00350 + 0.0110078 prot_G00480 + 0.00900086 prot_G00549 + 0.01352 prot_G01022 + 0.0137037 prot_G01206 + 0.0110085 prot_G01556 + 0.0496691 prot_G01612 + 0.0293856 prot_G01650 + 0.00296727 prot_P56768 + 0.00359532 prot_P56769 + 0.00648722 prot_P62090 -> Reduced ferredoxin + Oxidized plastocyanin in the chloroplast. photosystem I (EC 1.97.1.12), encoded by ATKyr_1_CG10220 and ATKyr_1_CG10320 and ATKyr_1_1G17200 and ATKyr_1_1G37080 and ATKyr_1_1G37990 and ATKyr_1_1G47750 and ATKyr_1_1G51000 and ATKyr_1_2G21530 and ATKyr_1_2G47170 and ATKyr_1_4G13240 and ATKyr_1_4G19940 and ATKyr_1_5G62610 and AtCg00510 and AtCg00630 and AtCg01060.
- Oxidized ferredoxin + Photon + Reduced plastocyanin + 0.0144818 prot_G00011 + 0.00908125 prot_G00060 + 0.00779213 prot_G00239 + 0.0101866 prot_G00285 + 0.00905254 prot_G00350 + 0.0110078 prot_G00480 + 0.00900086 prot_G00549 + 0.01352 prot_G01022 + 0.0137037 prot_G01206 + 0.0110085 prot_G01556 + 0.0461929 prot_G01599 + 0.0500043 prot_G01652 + 0.00296727 prot_P56768 + 0.00359532 prot_P56769 + 0.00648722 prot_P62090 -> Reduced ferredoxin + Oxidized plastocyanin in the chloroplast. photosystem I (EC 1.97.1.12), encoded by ATKyr_1_CG10210 and ATKyr_1_CG10330 and ATKyr_1_1G17200 and ATKyr_1_1G37080 and ATKyr_1_1G37990 and ATKyr_1_1G47750 and ATKyr_1_1G51000 and ATKyr_1_2G21530 and ATKyr_1_2G47170 and ATKyr_1_4G13240 and ATKyr_1_4G19940 and ATKyr_1_5G62610 and AtCg00510 and AtCg00630 and AtCg01060.
- Oxidized ferredoxin + Photon + Reduced plastocyanin + 0.0144818 prot_G00011 + 0.00908125 prot_G00060 + 0.00779213 prot_G00239 + 0.0101866 prot_G00285 + 0.00905254 prot_G00350 + 0.0110078 prot_G00480 + 0.00900086 prot_G00549 + 0.01352 prot_G01022 + 0.0137037 prot_G01206 + 0.0110085 prot_G01556 + 0.0461929 prot_G01599 + 0.0293856 prot_G01650 + 0.00296727 prot_P56768 + 0.00359532 prot_P56769 + 0.00648722 prot_P62090 -> Reduced ferredoxin + Oxidized plastocyanin in the chloroplast. photosystem I (EC 1.97.1.12), encoded by ATKyr_1_CG10210 and ATKyr_1_CG10220 and ATKyr_1_1G17200 and ATKyr_1_1G37080 and ATKyr_1_1G37990 and ATKyr_1_1G47750 and ATKyr_1_1G51000 and ATKyr_1_2G21530 and ATKyr_1_2G47170 and ATKyr_1_4G13240 and ATKyr_1_4G19940 and ATKyr_1_5G62610 and AtCg00510 and AtCg00630 and AtCg01060.
- Oxidized ferredoxin + Photon + Reduced plastocyanin + 0.0144818 prot_G00011 + 0.00908125 prot_G00060 + 0.00779213 prot_G00239 + 0.0133628 prot_G00264 + 0.0101866 prot_G00285 + 0.00905254 prot_G00350 + 0.0110078 prot_G00480 + 0.00888745 prot_G01077 + 0.0137037 prot_G01206 + 0.0110085 prot_G01556 + 0.028108 prot_G01610 + 0.0500043 prot_G01649 + 0.00296727 prot_P56768 + 0.00359532 prot_P56769 + 0.00648722 prot_P62090 -> Reduced ferredoxin + Oxidized plastocyanin in the chloroplast. photosystem I (EC 1.97.1.12), encoded by ATKyr_1_CG10420 and ATKyr_1_CG10440 and ATKyr_1_1G12040 and ATKyr_1_1G17200 and ATKyr_1_1G37080 and ATKyr_1_1G37990 and ATKyr_1_1G47750 and ATKyr_1_1G51000 and ATKyr_1_2G47170 and ATKyr_1_4G19940 and ATKyr_1_4G36100 and ATKyr_1_5G62610 and AtCg00510 and AtCg00630 and AtCg01060.
- Oxidized ferredoxin + Photon + Reduced plastocyanin + 0.0144818 prot_G00011 + 0.00908125 prot_G00060 + 0.00779213 prot_G00239 + 0.0133628 prot_G00264 + 0.0101866 prot_G00285 + 0.00905254 prot_G00350 + 0.0110078 prot_G00480 + 0.00888745 prot_G01077 + 0.0137037 prot_G01206 + 0.0110085 prot_G01556 + 0.0496691 prot_G01612 + 0.0500043 prot_G01649 + 0.00296727 prot_P56768 + 0.00359532 prot_P56769 + 0.00648722 prot_P62090 -> Reduced ferredoxin + Oxidized plastocyanin in the chloroplast. photosystem I (EC 1.97.1.12), encoded by ATKyr_1_CG10320 and ATKyr_1_CG10440 and ATKyr_1_1G12040 and ATKyr_1_1G17200 and ATKyr_1_1G37080 and ATKyr_1_1G37990 and ATKyr_1_1G47750 and ATKyr_1_1G51000 and ATKyr_1_2G47170 and ATKyr_1_4G19940 and ATKyr_1_4G36100 and ATKyr_1_5G62610 and AtCg00510 and AtCg00630 and AtCg01060.
- Oxidized ferredoxin + Photon + Reduced plastocyanin + 0.0144818 prot_G00011 + 0.00908125 prot_G00060 + 0.00779213 prot_G00239 + 0.0133628 prot_G00264 + 0.0101866 prot_G00285 + 0.00905254 prot_G00350 + 0.0110078 prot_G00480 + 0.00888745 prot_G01077 + 0.0137037 prot_G01206 + 0.0110085 prot_G01556 + 0.028108 prot_G01610 + 0.0500043 prot_G01652 + 0.00296727 prot_P56768 + 0.00359532 prot_P56769 + 0.00648722 prot_P62090 -> Reduced ferredoxin + Oxidized plastocyanin in the chloroplast. photosystem I (EC 1.97.1.12), encoded by ATKyr_1_CG10330 and ATKyr_1_CG10420 and ATKyr_1_1G12040 and ATKyr_1_1G17200 and ATKyr_1_1G37080 and ATKyr_1_1G37990 and ATKyr_1_1G47750 and ATKyr_1_1G51000 and ATKyr_1_2G47170 and ATKyr_1_4G19940 and ATKyr_1_4G36100 and ATKyr_1_5G62610 and AtCg00510 and AtCg00630 and AtCg01060.
- Oxidized ferredoxin + Photon + Reduced plastocyanin + 0.0144818 prot_G00011 + 0.00908125 prot_G00060 + 0.00779213 prot_G00239 + 0.0133628 prot_G00264 + 0.0101866 prot_G00285 + 0.00905254 prot_G00350 + 0.0110078 prot_G00480 + 0.00888745 prot_G01077 + 0.0137037 prot_G01206 + 0.0110085 prot_G01556 + 0.0496691 prot_G01612 + 0.0500043 prot_G01652 + 0.00296727 prot_P56768 + 0.00359532 prot_P56769 + 0.00648722 prot_P62090 -> Reduced ferredoxin + Oxidized plastocyanin in the chloroplast. photosystem I (EC 1.97.1.12), encoded by ATKyr_1_CG10320 and ATKyr_1_CG10330 and ATKyr_1_1G12040 and ATKyr_1_1G17200 and ATKyr_1_1G37080 and ATKyr_1_1G37990 and ATKyr_1_1G47750 and ATKyr_1_1G51000 and ATKyr_1_2G47170 and ATKyr_1_4G19940 and ATKyr_1_4G36100 and ATKyr_1_5G62610 and AtCg00510 and AtCg00630 and AtCg01060.
- Oxidized ferredoxin + Photon + Reduced plastocyanin + 0.0144818 prot_G00011 + 0.00908125 prot_G00060 + 0.00779213 prot_G00239 + 0.0133628 prot_G00264 + 0.0101866 prot_G00285 + 0.00905254 prot_G00350 + 0.0110078 prot_G00480 + 0.00888745 prot_G01077 + 0.0137037 prot_G01206 + 0.0110085 prot_G01556 + 0.0461929 prot_G01599 + 0.0500043 prot_G01649 + 0.00296727 prot_P56768 + 0.00359532 prot_P56769 + 0.00648722 prot_P62090 -> Reduced ferredoxin + Oxidized plastocyanin in the chloroplast. photosystem I (EC 1.97.1.12), encoded by ATKyr_1_CG10210 and ATKyr_1_CG10440 and ATKyr_1_1G12040 and ATKyr_1_1G17200 and ATKyr_1_1G37080 and ATKyr_1_1G37990 and ATKyr_1_1G47750 and ATKyr_1_1G51000 and ATKyr_1_2G47170 and ATKyr_1_4G19940 and ATKyr_1_4G36100 and ATKyr_1_5G62610 and AtCg00510 and AtCg00630 and AtCg01060.
- Oxidized ferredoxin + Photon + Reduced plastocyanin + 0.0144818 prot_G00011 + 0.00779213 prot_G00239 + 0.0101866 prot_G00285 + 0.00905254 prot_G00350 + 0.0110078 prot_G00480 + 0.00904034 prot_G00951 + 0.01352 prot_G01022 + 0.00888745 prot_G01077 + 0.0137037 prot_G01206 + 0.0110085 prot_G01556 + 0.028108 prot_G01610 + 0.0293856 prot_G01650 + 0.00296727 prot_P56768 + 0.00359532 prot_P56769 + 0.00648722 prot_P62090 -> Reduced ferredoxin + Oxidized plastocyanin in the chloroplast. photosystem I (EC 1.97.1.12), encoded by ATKyr_1_CG10220 and ATKyr_1_CG10420 and ATKyr_1_1G17200 and ATKyr_1_1G37080 and ATKyr_1_1G37990 and ATKyr_1_1G51000 and ATKyr_1_2G47170 and ATKyr_1_3G25330 and ATKyr_1_4G13240 and ATKyr_1_4G19940 and ATKyr_1_4G36100 and ATKyr_1_5G62610 and AtCg00510 and AtCg00630 and AtCg01060.
- Oxidized ferredoxin + Photon + Reduced plastocyanin + 0.0144818 prot_G00011 + 0.00908125 prot_G00060 + 0.00779213 prot_G00239 + 0.0133628 prot_G00264 + 0.0101866 prot_G00285 + 0.00905254 prot_G00350 + 0.0110078 prot_G00480 + 0.00888745 prot_G01077 + 0.0137037 prot_G01206 + 0.0110085 prot_G01556 + 0.028108 prot_G01610 + 0.0293856 prot_G01650 + 0.00296727 prot_P56768 + 0.00359532 prot_P56769 + 0.00648722 prot_P62090 -> Reduced ferredoxin + Oxidized plastocyanin in the chloroplast. photosystem I (EC 1.97.1.12), encoded by ATKyr_1_CG10220 and ATKyr_1_CG10420 and ATKyr_1_1G12040 and ATKyr_1_1G17200 and ATKyr_1_1G37080 and ATKyr_1_1G37990 and ATKyr_1_1G47750 and ATKyr_1_1G51000 and ATKyr_1_2G47170 and ATKyr_1_4G19940 and ATKyr_1_4G36100 and ATKyr_1_5G62610 and AtCg00510 and AtCg00630 and AtCg01060.
- Oxidized ferredoxin + Photon + Reduced plastocyanin + 0.0144818 prot_G00011 + 0.00908125 prot_G00060 + 0.00779213 prot_G00239 + 0.0133628 prot_G00264 + 0.0101866 prot_G00285 + 0.00905254 prot_G00350 + 0.0110078 prot_G00480 + 0.00888745 prot_G01077 + 0.0137037 prot_G01206 + 0.0110085 prot_G01556 + 0.0496691 prot_G01612 + 0.0293856 prot_G01650 + 0.00296727 prot_P56768 + 0.00359532 prot_P56769 + 0.00648722 prot_P62090 -> Reduced ferredoxin + Oxidized plastocyanin in the chloroplast. photosystem I (EC 1.97.1.12), encoded by ATKyr_1_CG10220 and ATKyr_1_CG10320 and ATKyr_1_1G12040 and ATKyr_1_1G17200 and ATKyr_1_1G37080 and ATKyr_1_1G37990 and ATKyr_1_1G47750 and ATKyr_1_1G51000 and ATKyr_1_2G47170 and ATKyr_1_4G19940 and ATKyr_1_4G36100 and ATKyr_1_5G62610 and AtCg00510 and AtCg00630 and AtCg01060.
- Oxidized ferredoxin + Photon + Reduced plastocyanin + 0.0144818 prot_G00011 + 0.00908125 prot_G00060 + 0.00779213 prot_G00239 + 0.0133628 prot_G00264 + 0.0101866 prot_G00285 + 0.00905254 prot_G00350 + 0.0110078 prot_G00480 + 0.00888745 prot_G01077 + 0.0137037 prot_G01206 + 0.0110085 prot_G01556 + 0.0461929 prot_G01599 + 0.0500043 prot_G01652 + 0.00296727 prot_P56768 + 0.00359532 prot_P56769 + 0.00648722 prot_P62090 -> Reduced ferredoxin + Oxidized plastocyanin in the chloroplast. photosystem I (EC 1.97.1.12), encoded by ATKyr_1_CG10210 and ATKyr_1_CG10330 and ATKyr_1_1G12040 and ATKyr_1_1G17200 and ATKyr_1_1G37080 and ATKyr_1_1G37990 and ATKyr_1_1G47750 and ATKyr_1_1G51000 and ATKyr_1_2G47170 and ATKyr_1_4G19940 and ATKyr_1_4G36100 and ATKyr_1_5G62610 and AtCg00510 and AtCg00630 and AtCg01060.
- Oxidized ferredoxin + Photon + Reduced plastocyanin + 0.0144818 prot_G00011 + 0.00908125 prot_G00060 + 0.00779213 prot_G00239 + 0.0133628 prot_G00264 + 0.0101866 prot_G00285 + 0.00905254 prot_G00350 + 0.0110078 prot_G00480 + 0.00888745 prot_G01077 + 0.0137037 prot_G01206 + 0.0110085 prot_G01556 + 0.0461929 prot_G01599 + 0.0293856 prot_G01650 + 0.00296727 prot_P56768 + 0.00359532 prot_P56769 + 0.00648722 prot_P62090 -> Reduced ferredoxin + Oxidized plastocyanin in the chloroplast. photosystem I (EC 1.97.1.12), encoded by ATKyr_1_CG10210 and ATKyr_1_CG10220 and ATKyr_1_1G12040 and ATKyr_1_1G17200 and ATKyr_1_1G37080 and ATKyr_1_1G37990 and ATKyr_1_1G47750 and ATKyr_1_1G51000 and ATKyr_1_2G47170 and ATKyr_1_4G19940 and ATKyr_1_4G36100 and ATKyr_1_5G62610 and AtCg00510 and AtCg00630 and AtCg01060.

Subsystem: Lightreactions